ecYeastGEM_LpH (SysBioChalmers/workshops): Vitamin B6 metabolism
Organism: Saccharomyces cerevisiae S288C
9 reactions and 4 genes.

1. 4-hydroxy-L-threonine synthase (No1) (r_0069No1)
   4-(phosphonooxy)-L-threonine + H2O + 7.9365e-05 prot_P16120 → 4-hydroxy-L-threonine + phosphate  (cytoplasm)
   Genes: THR4 [YCR053W]

2. phosphoserine transaminase (No1) (r_0918No1)
   3-phospho-hydroxypyruvate + L-glutamate + 0.00011156 prot_P33330 → 2-oxoglutarate + 3-phospho-serine  (cytoplasm)
   Genes: SER1 [YOR184W]

3. pyridoxamine 5'-phosphate oxidase (No1) (r_0954No1)
   H2O + oxygen + pyridoxamine 5'-phosphate + 0.0026969 prot_P38075 → ammonium + hydrogen peroxide + pyridoxal 5'-phosphate  (cytoplasm)
   Genes: PDX3 [YBR035C]

4. pyridoxine 5'-phosphate oxidase (reversible) (No1) (r_0955_REVNo1)
   hydrogen peroxide + pyridoxal 5'-phosphate + 8.4175e-06 prot_P38075 → oxygen + pyridoxine 5'-phosphate  (cytoplasm)
   Genes: PDX3 [YBR035C]

5. pyridoxine 5'-phosphate oxidase (No1) (r_0955No1)
   oxygen + pyridoxine 5'-phosphate + 0.00039683 prot_P38075 → hydrogen peroxide + pyridoxal 5'-phosphate  (cytoplasm)
   Genes: PDX3 [YBR035C]

6. pyridoxine oxidase (No1) (r_0956No1)
   oxygen + pyridoxine + 0.00039683 prot_P38075 → hydrogen peroxide + pyridoxal  (cytoplasm)
   Genes: PDX3 [YBR035C]

7. pyridoxal oxidase (No1) (r_0953No1)
   ammonium + 2 H2O + 0.5 oxygen + pyridoxal + 0.00039683 prot_P38075 → 2 hydrogen peroxide + pyridoxamine  (cytoplasm)
   Genes: PDX3 [YBR035C]

8. threonine synthase (No1) (r_1041No1)
   H2O + O-phospho-L-homoserine + 6.8083e-08 prot_P16120 → L-threonine + phosphate  (cytoplasm)
   Genes: THR4 [YCR053W]

9. pyridoxine kinase (No1) (r_2029No1)
   ATP + pyridoxine + 2.2769e-06 prot_P39988 → ADP + H+ + pyridoxine 5'-phosphate  (cytoplasm)
   Genes: BUD16 [YEL029C]